Microbial metabolism in diverse environments - Branchiostoma floridae (Florida lancelet)
KEGG pathway bfo01120
Organism: Branchiostoma floridae (Florida lancelet) (Eukaryotes > Animals > other Chordates > Cephalochordates)
Projected from a reference pathway through KEGG orthologs, so not all of it need apply to this organism.
Class: Pathway map

Pentose phosphate pathway (Pentose phosphate cycle) (module M00004, complete in this genome)
Step 1: beta-D-Glucose 6-phosphate <=> D-Glucono-1,5-lactone 6-phosphate. beta-D-Glucose 6-phosphate + NADP+ <=> D-Glucono-1,5-lactone 6-phosphate + NADPH + H+ (R02736, EC 1.1.1.363, 1.1.1.49). Catalysed by glucose-6-phosphate 1-dehydrogenase: 118415985. Alternatively: beta-D-Glucose 6-phosphate + NAD+ <=> D-Glucono-1,5-lactone 6-phosphate + NADH + H+ (R10907, EC 1.1.1.363). Catalysed by glucose-6-phosphate 1-dehydrogenase: 118415985.
Step 2: D-Glucono-1,5-lactone 6-phosphate <=> 6-Phospho-D-gluconate. D-Glucono-1,5-lactone 6-phosphate + H2O <=> 6-Phospho-D-gluconate (R02035, EC 3.1.1.31). Catalysed by 6-phosphogluconolactonase: 118417749.
Step 3: 6-Phospho-D-gluconate <=> D-Ribulose 5-phosphate. 6-Phospho-D-gluconate + NADP+ <=> D-Ribulose 5-phosphate + CO2 + NADPH + H+ (R01528, EC 1.1.1.44). Catalysed by 6-phosphogluconate dehydrogenase: 118430769. Alternatively: 6-Phospho-D-gluconate + NAD+ <=> D-Ribulose 5-phosphate + CO2 + NADH + H+ (R10221, EC 1.1.1.343). Catalysed by 6-phosphogluconate dehydrogenase: 118430769.
Step 4: D-Ribulose 5-phosphate <=> D-Xylulose 5-phosphate (R01529, EC 5.1.3.1). Catalysed by ribulose-phosphate 3-epimerase: 118407507.
Step 5: From the product of step 3: D-Ribulose 5-phosphate <=> D-Ribose 5-phosphate. D-Ribose 5-phosphate <=> D-Ribulose 5-phosphate (R01056, EC 5.3.1.6). Catalysed by ribose 5-phosphate isomerase A: 118413185.
Step 6: D-Ribose 5-phosphate + D-Xylulose 5-phosphate <=> Sedoheptulose 7-phosphate + D-Glyceraldehyde 3-phosphate. Sedoheptulose 7-phosphate + D-Glyceraldehyde 3-phosphate <=> D-Ribose 5-phosphate + D-Xylulose 5-phosphate (R01641, EC 2.2.1.1). Catalysed by transketolase: 118415914.
Step 7: Sedoheptulose 7-phosphate + D-Glyceraldehyde 3-phosphate <=> D-Erythrose 4-phosphate + D-Fructose 6-phosphate (R08575, EC 2.2.1.2). Catalysed by transaldolase: 118406667.
Step 8: D-Erythrose 4-phosphate + D-Xylulose 5-phosphate <=> D-Fructose 6-phosphate + D-Glyceraldehyde 3-phosphate. D-Fructose 6-phosphate + D-Glyceraldehyde 3-phosphate <=> D-Erythrose 4-phosphate + D-Xylulose 5-phosphate (R01067, EC 2.2.1.1). Catalysed by transketolase: 118415914.
Step 9: D-Fructose 6-phosphate <=> alpha-D-Glucose 6-phosphate. alpha-D-Glucose 6-phosphate <=> D-Fructose 6-phosphate (R13199, EC 5.3.1.9). Catalysed by glucose-6-phosphate isomerase: 118418022.
Step 10: alpha-D-Glucose 6-phosphate <=> beta-D-Glucose 6-phosphate (R02739, EC 5.1.3.15, 5.3.1.9). Catalysed by glucose-6-phosphate 1-epimerase: 118406532, 118406603; glucose-6-phosphate isomerase: 118418022.

Reductive pentose phosphate cycle (Calvin cycle) (module M00165, partly present)
Step 1: CO2 + D-Ribulose 1,5-bisphosphate <=> 3-Phospho-D-glycerate. Reaction R00024. No gene is listed for this step.
Step 2: 3-Phospho-D-glycerate <=> 3-Phospho-D-glyceroyl phosphate. ATP + 3-Phospho-D-glycerate <=> ADP + 3-Phospho-D-glyceroyl phosphate (R01512, EC 2.7.2.3). Catalysed by phosphoglycerate kinase: 118419497.
Step 3: 3-Phospho-D-glyceroyl phosphate <=> D-Glyceraldehyde 3-phosphate. D-Glyceraldehyde 3-phosphate + Orthophosphate + NAD+ <=> 3-Phospho-D-glyceroyl phosphate + NADH + H+ (R01061, EC 1.2.1.12). Catalysed by glyceraldehyde 3-phosphate dehydrogenase (phosphorylating): 118430013.
Step 4: D-Glyceraldehyde 3-phosphate <=> Glycerone phosphate (R01015, EC 5.3.1.1). Catalysed by triosephosphate isomerase (TIM): 118430375.
Step 5: D-Glyceraldehyde 3-phosphate + Glycerone phosphate <=> D-Fructose 1,6-bisphosphate. D-Fructose 1,6-bisphosphate <=> Glycerone phosphate + D-Glyceraldehyde 3-phosphate (R01068, EC 4.1.2.13). Catalysed by fructose-bisphosphate aldolase, class I: 118425659.
Step 6: D-Fructose 1,6-bisphosphate <=> D-Fructose 6-phosphate. D-Fructose 1,6-bisphosphate + H2O <=> D-Fructose 6-phosphate + Orthophosphate (R00762, EC 3.1.3.11). Catalysed by fructose-1,6-bisphosphatase I: 118409841.
Step 7: D-Fructose 6-phosphate + D-Glyceraldehyde 3-phosphate <=> D-Erythrose 4-phosphate + D-Xylulose 5-phosphate. Reaction R01067 (118415914), as in step 8 of module M00004.
Step 8: D-Erythrose 4-phosphate + Glycerone phosphate <=> Sedoheptulose 1,7-bisphosphate. Sedoheptulose 1,7-bisphosphate <=> Glycerone phosphate + D-Erythrose 4-phosphate (R01829, EC 4.1.2.13). Catalysed by fructose-bisphosphate aldolase, class I: 118425659.
Step 9: From the product of step 7: D-Erythrose 4-phosphate + D-Fructose 6-phosphate <=> Sedoheptulose 7-phosphate + D-Glyceraldehyde 3-phosphate. Reaction R08575 (118406667), as in step 7 of module M00004.
Step 10: From the product of step 8: Sedoheptulose 1,7-bisphosphate <=> Sedoheptulose 7-phosphate. Reaction R01845. No gene is listed for this step.
Step 11: Sedoheptulose 7-phosphate + D-Glyceraldehyde 3-phosphate <=> D-Ribose 5-phosphate + D-Xylulose 5-phosphate. Reaction R01641 (118415914), as in step 6 of module M00004.
Step 12: D-Ribose 5-phosphate <=> D-Ribulose 5-phosphate. Reaction R01056 (118413185), as in step 5 of module M00004.
Step 13: From the product of step 11: D-Xylulose 5-phosphate <=> D-Ribulose 5-phosphate. Reaction R01529 (118407507), as in step 4 of module M00004.
Step 14: D-Ribulose 5-phosphate <=> D-Ribulose 1,5-bisphosphate. Reaction R01523. No gene is listed for this step.

Further reactions
  Acetyl-CoA <=> Malonyl-CoA. ATP + Acetyl-CoA + HCO3- <=> ADP + Orthophosphate + Malonyl-CoA (R00742, EC 6.4.1.2). Catalysed by acetyl-CoA carboxylase / biotin carboxylase 1: 118407454.
  3-Hydroxypropionyl-CoA <=> Propenoyl-CoA. 3-Hydroxypropionyl-CoA <=> Propenoyl-CoA + H2O (R03045, EC 4.2.1.17). Catalysed by enoyl-CoA hydratase: 118416087; enoyl-CoA hydratase / 3-hydroxyacyl-CoA dehydrogenase / 3,2-trans-enoyl-CoA isomerase: 118407380, 118430607; enoyl-CoA hydratase / long-chain 3-hydroxyacyl-CoA dehydrogenase: 118404846.
  Propanoyl-CoA <=> (S)-Methylmalonyl-CoA. ATP + Propanoyl-CoA + HCO3- <=> ADP + Orthophosphate + (S)-Methylmalonyl-CoA (R01859, EC 6.4.1.3). Catalysed by propionyl-CoA carboxylase alpha subunit: 118428151; propionyl-CoA carboxylase beta subunit: 118430756.
  (S)-Methylmalonyl-CoA <=> (R)-Methylmalonyl-CoA. (R)-Methylmalonyl-CoA <=> (S)-Methylmalonyl-CoA (R02765, EC 5.1.99.1). Catalysed by methylmalonyl-CoA/ethylmalonyl-CoA epimerase: 118409746.
  (R)-Methylmalonyl-CoA <=> Succinyl-CoA (R00833, EC 5.4.99.2). Catalysed by methylmalonyl-CoA mutase: 118427472.
  Succinate <=> Fumarate. Quinone + Succinate <=> Hydroquinone + Fumarate (R02164, EC 1.3.5.1). Catalysed by succinate dehydrogenase (ubiquinone) flavoprotein subunit: 118404242; succinate dehydrogenase (ubiquinone) iron-sulfur subunit: 118430367; succinate dehydrogenase (ubiquinone) cytochrome b560 subunit: 118432470; succinate dehydrogenase (ubiquinone) membrane anchor subunit: 118404196.
  Fumarate <=> (S)-Malate. (S)-Malate <=> Fumarate + H2O (R01082, EC 4.2.1.2). Catalysed by fumarate hydratase, class I: 118430850; fumarate hydratase, class II: 118420519.
  Crotonoyl-CoA <=> (S)-3-Hydroxybutanoyl-CoA. (S)-3-Hydroxybutanoyl-CoA <=> Crotonoyl-CoA + H2O (R03026, EC 4.2.1.17). Catalysed by enoyl-CoA hydratase: 118416087; enoyl-CoA hydratase / 3-hydroxyacyl-CoA dehydrogenase / 3,2-trans-enoyl-CoA isomerase: 118407380, 118430607; enoyl-CoA hydratase / long-chain 3-hydroxyacyl-CoA dehydrogenase: 118404846.
  (S)-3-Hydroxybutanoyl-CoA <=> Acetoacetyl-CoA. (S)-3-Hydroxybutanoyl-CoA + NAD+ <=> Acetoacetyl-CoA + NADH + H+ (R01975, EC 1.1.1.35). Catalysed by 3-hydroxyacyl-CoA dehydrogenase: 118410867; enoyl-CoA hydratase / 3-hydroxyacyl-CoA dehydrogenase / 3,2-trans-enoyl-CoA isomerase: 118407380, 118430607.
  Acetoacetyl-CoA <=> Acetyl-CoA. 2 Acetyl-CoA <=> CoA + Acetoacetyl-CoA (R00238, EC 2.3.1.9). Catalysed by acetyl-CoA C-acetyltransferase: 118413432, 118422406, 118422812.
  Pyruvate <=> Oxaloacetate. ATP + Pyruvate + HCO3- <=> ADP + Orthophosphate + Oxaloacetate (R00344, EC 6.4.1.1). Catalysed by pyruvate carboxylase: 118426447.
  Oxaloacetate <=> (S)-Malate. (S)-Malate + NAD+ <=> Oxaloacetate + NADH + H+ (R00342, EC 1.1.1.37). Catalysed by malate dehydrogenase: 118417865; malate dehydrogenase: 118425725.
  2-Oxoglutarate <=> Isocitrate. Isocitrate + NADP+ <=> 2-Oxoglutarate + CO2 + NADPH + H+ (R00267, EC 1.1.1.42). Catalysed by isocitrate dehydrogenase: 118409495, 118424129.
  Isocitrate <=> cis-Aconitate. Isocitrate <=> cis-Aconitate + H2O (R01900, EC 4.2.1.3). Catalysed by aconitate hydratase: 118411918, 118429131.
  cis-Aconitate <=> Citrate. Citrate <=> cis-Aconitate + H2O (R01325, EC 4.2.1.3). Catalysed by aconitate hydratase: 118411918, 118429131.
  Citrate <=> Acetyl-CoA. ATP + Citrate + CoA <=> ADP + Orthophosphate + Acetyl-CoA + Oxaloacetate (R00352, EC 2.3.3.8). Catalysed by ATP citrate (pro-S)-lyase: 118424959.
  (2S)-Ethylmalonyl-CoA <=> (2R)-Ethylmalonyl-CoA (R09979, EC 5.1.99.1). Catalysed by methylmalonyl-CoA/ethylmalonyl-CoA epimerase: 118409746.
  Oxaloacetate + Acetyl-CoA <=> Citrate. Citrate + CoA <=> Acetyl-CoA + H2O + Oxaloacetate (R00351, EC 2.3.3.1). Catalysed by citrate synthase: 118424482.
  Isocitrate <=> Oxalosuccinate. Isocitrate + NADP+ <=> Oxalosuccinate + NADPH + H+ (R01899, EC 1.1.1.42). Catalysed by isocitrate dehydrogenase: 118409495, 118424129.
  Oxalosuccinate <=> 2-Oxoglutarate. Oxalosuccinate <=> 2-Oxoglutarate + CO2 (R00268, EC 1.1.1.42). Catalysed by isocitrate dehydrogenase: 118409495, 118424129.
  2-Oxoglutarate <=> L-Glutamate. L-Glutamate + NADP+ + H2O <=> 2-Oxoglutarate + Ammonia + NADPH + H+ (R00248, EC 1.4.1.3). Catalysed by glutamate dehydrogenase (NAD(P)+): 118410854.
  Glutaryl-CoA <=> Crotonoyl-CoA. Glutaryl-CoA + Electron-transferring flavoprotein <=> Crotonoyl-CoA + Reduced electron-transferring flavoprotein + CO2 (R02488, EC 1.3.8.6). Catalysed by glutaryl-CoA dehydrogenase: 118432442.
  L-2-Aminoadipate <=> 2-Oxoadipate. L-2-Aminoadipate + 2-Oxoglutarate <=> 2-Oxoadipate + L-Glutamate (R01939, EC 2.6.1.39). Catalysed by kynurenine/2-aminoadipate aminotransferase: 118419012, 118419877.
  Glycine <=> L-Serine. 5,10-Methylenetetrahydrofolate + Glycine + H2O <=> Tetrahydrofolate + L-Serine (R00945, EC 2.1.2.1). Catalysed by glycine hydroxymethyltransferase: 118403214, 118403235.
  L-Serine <=> Hydroxypyruvate. L-Serine + Glyoxylate <=> Hydroxypyruvate + Glycine (R00588, EC 2.6.1.45). Catalysed by alanine-glyoxylate transaminase / serine-glyoxylate transaminase / serine-pyruvate transaminase: 118431110.
  Hydroxypyruvate <=> D-Glycerate. D-Glycerate + NAD+ <=> Hydroxypyruvate + NADH + H+ (R01388, EC 1.1.1.81). Catalysed by glyoxylate/hydroxypyruvate reductase: 118412687.
  D-Glycerate <=> 2-Phospho-D-glycerate. D-Glycerate + ATP <=> 2-Phospho-D-glycerate + ADP (R08572, EC 2.7.1.165). Catalysed by glycerate 2-kinase: 118415989.
  2-Phospho-D-glycerate <=> Phosphoenolpyruvate. 2-Phospho-D-glycerate <=> Phosphoenolpyruvate + H2O (R00658, EC 4.2.1.11). Catalysed by enolase 1/2/3: 118430643.
  5-Carboxy-2-pentenoyl-CoA <=> (3S)-3-Hydroxyadipyl-CoA. 5-Carboxy-2-pentenoyl-CoA + H2O <=> (3S)-3-Hydroxyadipyl-CoA (R06942, EC 4.2.1.17). Catalysed by enoyl-CoA hydratase: 118416087; enoyl-CoA hydratase / 3-hydroxyacyl-CoA dehydrogenase / 3,2-trans-enoyl-CoA isomerase: 118407380, 118430607; enoyl-CoA hydratase / long-chain 3-hydroxyacyl-CoA dehydrogenase: 118404846.
  (3S)-3-Hydroxyadipyl-CoA <=> 3-Oxoadipyl-CoA. (3S)-3-Hydroxyadipyl-CoA + NAD+ <=> 3-Oxoadipyl-CoA + NADH + H+ (R06941, EC 1.1.1.35). Catalysed by 3-hydroxyacyl-CoA dehydrogenase: 118410867; enoyl-CoA hydratase / 3-hydroxyacyl-CoA dehydrogenase / 3,2-trans-enoyl-CoA isomerase: 118407380, 118430607.
  Oxaloacetate <=> L-Aspartate. L-Aspartate + 2-Oxoglutarate <=> Oxaloacetate + L-Glutamate (R00355, EC 2.6.1.1). Catalysed by aspartate aminotransferase, cytoplasmic: 118413807; aspartate aminotransferase, mitochondrial: 118417648.
  Pyruvate <=> L-Alanine. L-Alanine + 2-Oxoglutarate <=> Pyruvate + L-Glutamate (R00258, EC 2.6.1.2). Catalysed by alanine transaminase: 118417062.
  Acetate <=> Acetyl-CoA. ATP + Acetate + CoA <=> AMP + Diphosphate + Acetyl-CoA (R00235, EC 6.2.1.1). Catalysed by acetyl-CoA synthetase: 118409447, 118421444, 118431945.
  Formate + Tetrahydrofolate <=> 10-Formyltetrahydrofolate. Tetrahydrofolate + Formate + ATP <=> ADP + Orthophosphate + 10-Formyltetrahydrofolate (R00943, EC 6.3.4.3). Catalysed by methylenetetrahydrofolate dehydrogenase (NADP+) / methenyltetrahydrofolate cyclohydrolase / formyltetrahydrofolate synthetase: 118416985.
  10-Formyltetrahydrofolate <=> 5,10-Methenyltetrahydrofolate. 5,10-Methenyltetrahydrofolate + H2O <=> 10-Formyltetrahydrofolate + H+ (R01655, EC 3.5.4.9). Catalysed by methylenetetrahydrofolate dehydrogenase (NADP+) / methenyltetrahydrofolate cyclohydrolase / formyltetrahydrofolate synthetase: 118416985.
  5,10-Methenyltetrahydrofolate <=> 5,10-Methylenetetrahydrofolate. 5,10-Methylenetetrahydrofolate + NADP+ <=> 5,10-Methenyltetrahydrofolate + NADPH (R01220, EC 1.5.1.5). Catalysed by methylenetetrahydrofolate dehydrogenase (NADP+) / methenyltetrahydrofolate cyclohydrolase / formyltetrahydrofolate synthetase: 118416985.
  (2R)-3-Sulfolactate <=> 3-Sulfopyruvate. (2R)-3-Sulfolactate + NAD+ <=> 3-Sulfopyruvate + NADH + H+ (R07136, EC 1.1.1.37). Catalysed by malate dehydrogenase: 118417865; malate dehydrogenase: 118425725.
  3-Oxopropanoate <=> Acetyl-CoA. 3-Oxopropanoate + CoA + NAD+ <=> Acetyl-CoA + CO2 + NADH + H+ (R00705, EC 1.2.1.18, 1.2.1.27). Catalysed by malonate-semialdehyde dehydrogenase (acetylating) / methylmalonate-semialdehyde dehydrogenase: 118429970.
  3-Oxopropanoate <=> Acetyl-CoA. 3-Oxopropanoate + CoA + NADP+ <=> Acetyl-CoA + CO2 + NADPH + H+ (R00706, EC 1.2.1.18). Catalysed by malonate-semialdehyde dehydrogenase (acetylating) / methylmalonate-semialdehyde dehydrogenase: 118429970.
  Glycerone <=> Glycerone phosphate. ATP + Glycerone <=> ADP + Glycerone phosphate (R01011, EC 2.7.1.29). Catalysed by triose/dihydroxyacetone kinase / FAD-AMP lyase (cyclizing): 118429579, 118429860.
  D-Fructose 6-phosphate <=> D-Fructose 1,6-bisphosphate. ATP + D-Fructose 6-phosphate <=> ADP + D-Fructose 1,6-bisphosphate (R00756, EC 2.7.1.11). Catalysed by 6-phosphofructokinase 1: 118405158.
  (S)-Malate <=> Pyruvate + CO2. (S)-Malate + NADP+ <=> Pyruvate + CO2 + NADPH + H+ (R00216, EC 1.1.1.40). Catalysed by malate dehydrogenase (oxaloacetate-decarboxylating)(NADP+): 118422842.
  Sulfate <=> Adenylyl sulfate. ATP + Sulfate <=> Diphosphate + Adenylyl sulfate (R00529, EC 2.7.7.4). Catalysed by 3'-phosphoadenosine 5'-phosphosulfate synthase: 118412035.
  Adenylyl sulfate <=> 3'-Phosphoadenylyl sulfate. ATP + Adenylyl sulfate <=> ADP + 3'-Phosphoadenylyl sulfate (R00509, EC 2.7.1.25). Catalysed by 3'-phosphoadenosine 5'-phosphosulfate synthase: 118412035.
  Sulfite <=> Hydrogen sulfide. Hydrogen sulfide + 3 NADP+ + 3 H2O <=> Sulfite + 3 NADPH + 3 H+ (R00858, EC 1.8.1.2). Catalysed by sulfite reductase (NADPH) flavoprotein alpha-component: 118426675.
  Acetaldehyde <=> Acetate. Acetaldehyde + NAD+ + H2O <=> Acetate + NADH + H+ (R00710, EC 1.2.1.3). Catalysed by aldehyde dehydrogenase (NAD+): 118406638, 118425787, 118426095; aldehyde dehydrogenase family 9 member A1: 118422089; aldehyde dehydrogenase family 7 member A1: 118409632.
  Ethylene oxide <=> Ethylene glycol. Ethylene oxide + H2O <=> Ethylene glycol (R05842, EC 3.3.2.10). Catalysed by soluble epoxide hydrolase / lipid-phosphate phosphatase: 118420112.
  Glycolate <=> Glyoxylate. Glycolate + NADP+ <=> Glyoxylate + NADPH + H+ (R00465, EC 1.1.1.79). Catalysed by glyoxylate/hydroxypyruvate reductase: 118412687.
  Glycolate <=> Glyoxylate. Glycolate + Oxygen <=> Glyoxylate + Hydrogen peroxide (R00475, EC 1.1.3.15). Catalysed by (S)-2-hydroxy-acid oxidase: 118404147, 118404311, 118404312, 118404315, 118404652, 118406769, 118409066, 118410719, 118410821, 118412694, 118412711, 118422402, 118423607, 118425576, 118425579, 118426283, 118429723, 118431164.
  Succinate <=> Succinyl-CoA. ITP + Succinate + CoA <=> IDP + Orthophosphate + Succinyl-CoA (R00727, EC 6.2.1.4). Catalysed by succinyl-CoA synthetase alpha subunit: 118414813; succinyl-CoA synthetase beta subunit: 118415242, 118427389.
  Fumarate + Acetoacetate <=> 4-Fumarylacetoacetate. Acetoacetate + Fumarate <=> 4-Fumarylacetoacetate + H2O (R01364, EC 3.7.1.2). Catalysed by fumarylacetoacetase: 118411760.
  Pyruvate <=> Phosphoenolpyruvate. ATP + Pyruvate <=> ADP + Phosphoenolpyruvate (R00200, EC 2.7.1.40). Catalysed by pyruvate kinase: 118408074.
  Pyruvate <=> Acetyl-CoA. Pyruvate + CoA + NAD+ <=> Acetyl-CoA + CO2 + NADH + H+ (R00209, EC 1.2.1.104). Catalysed by pyruvate dehydrogenase E1 component subunit alpha: 118423212; pyruvate dehydrogenase E1 component subunit beta: 118415434; dihydrolipoyl dehydrogenase: 118408598; pyruvate dehydrogenase E2 component (dihydrolipoyllysine-residue acetyltransferase): 118404642.
  Succinate semialdehyde <=> Succinate. Succinate semialdehyde + NAD+ + H2O <=> Succinate + NADH + H+ (R00713, EC 1.2.1.24). Catalysed by succinate-semialdehyde dehydrogenase: 118412347.
  Oxaloacetate <=> Phosphoenolpyruvate. GTP + Oxaloacetate <=> GDP + Phosphoenolpyruvate + CO2 (R00431, EC 4.1.1.32). Catalysed by phosphoenolpyruvate carboxykinase (GTP): 118418588.
  Oxaloacetate <=> Phosphoenolpyruvate. ITP + Oxaloacetate <=> IDP + Phosphoenolpyruvate + CO2 (R00726, EC 4.1.1.32). Catalysed by phosphoenolpyruvate carboxykinase (GTP): 118418588.
  L-Glutamate <=> L-Glutamine. 2 L-Glutamate + NAD+ <=> L-Glutamine + 2-Oxoglutarate + NADH + H+ (R00093, EC 1.4.1.14). Catalysed by glutamate synthase (NADH): 118423229.
  L-Glutamate <=> 2-Oxoglutarate. L-Glutamate + NAD+ + H2O <=> 2-Oxoglutarate + Ammonia + NADH + H+ (R00243, EC 1.4.1.3). Catalysed by glutamate dehydrogenase (NAD(P)+): 118410854.
  2-Oxoglutarate <=> Succinyl-CoA. 2-Oxoglutarate + CoA + NAD+ <=> Succinyl-CoA + CO2 + NADH + H+ (R08549, EC 1.2.1.105). Catalysed by 2-oxoglutarate dehydrogenase E1 component: 118411164; dihydrolipoyl dehydrogenase: 118408598; 2-oxoglutarate dehydrogenase E2 component (dihydrolipoamide succinyltransferase): 118425082.
  L-Glutamate <=> 4-Aminobutanoate. L-Glutamate <=> 4-Aminobutanoate + CO2 (R00261, EC 4.1.1.15). Catalysed by glutamate decarboxylase: 118403707.
  4-Aminobutanoate <=> Succinate semialdehyde. 4-Aminobutanoate + 2-Oxoglutarate <=> Succinate semialdehyde + L-Glutamate (R01648, EC 2.6.1.19). Catalysed by 4-aminobutyrate aminotransferase / (S)-3-amino-2-methylpropionate transaminase: 118428881, 118429054, 118429106.
  L-Glutamate <=> L-Glutamyl-tRNA(Glu). tRNA(Glu) + L-Glutamate + ATP <=> L-Glutamyl-tRNA(Glu) + Diphosphate + AMP (R05578, EC 6.1.1.17). Catalysed by glutamyl-tRNA synthetase: 118427702.
  (S)-4-Amino-5-oxopentanoate <=> 5-Aminolevulinate. 5-Aminolevulinate <=> (S)-4-Amino-5-oxopentanoate (R02272, EC 5.4.3.8). Catalysed by glutamate-1-semialdehyde 2,1-aminomutase: 118423637.
  Porphobilinogen <=> Hydroxymethylbilane. 4 Porphobilinogen + H2O <=> Hydroxymethylbilane + 4 Ammonia (R00084, EC 2.5.1.61). Catalysed by hydroxymethylbilane synthase: 118409942.
  Hydroxymethylbilane <=> Uroporphyrinogen III. Hydroxymethylbilane <=> Uroporphyrinogen III + H2O (R03165, EC 4.2.1.75). Catalysed by uroporphyrinogen-III synthase: 118415031.
  Isocitrate <=> 2-Oxoglutarate. Isocitrate + NAD+ <=> 2-Oxoglutarate + CO2 + NADH + H+ (R00709, EC 1.1.1.41). Catalysed by isocitrate dehydrogenase (NAD+): 118410079, 118413815, 118416044, 118416674.
  3-Phospho-D-glycerate <=> 3-Phosphonooxypyruvate. 3-Phospho-D-glycerate + NAD+ <=> 3-Phosphonooxypyruvate + NADH + H+ (R01513, EC 1.1.1.95). Catalysed by D-3-phosphoglycerate dehydrogenase / 2-oxoglutarate reductase: 118424666.
  D-Ribose 5-phosphate <=> 5-Phospho-alpha-D-ribose 1-diphosphate. ATP + D-Ribose 5-phosphate <=> AMP + 5-Phospho-alpha-D-ribose 1-diphosphate (R01049, EC 2.7.6.1). Catalysed by ribose-phosphate pyrophosphokinase: 118418997.
  L-Pipecolate <=> (S)-2,3,4,5-Tetrahydropyridine-2-carboxylate. L-Pipecolate + Oxygen <=> (S)-2,3,4,5-Tetrahydropyridine-2-carboxylate + Hydrogen peroxide (R02204, EC 1.5.3.7). Catalysed by sarcosine oxidase / L-pipecolate oxidase: 118421885, 118425758, 118426368.
  L-2-Aminoadipate 6-semialdehyde <=> L-2-Aminoadipate. L-2-Aminoadipate 6-semialdehyde + NAD+ + H2O <=> L-2-Aminoadipate + NADH + H+ (R03102, EC 1.2.1.31). Catalysed by aldehyde dehydrogenase family 7 member A1: 118409632.
  L-2-Aminoadipate 6-semialdehyde <=> L-2-Aminoadipate. L-2-Aminoadipate 6-semialdehyde + NADP+ + H2O <=> L-2-Aminoadipate + NADPH + H+ (R03103, EC 1.2.1.31). Catalysed by aldehyde dehydrogenase family 7 member A1: 118409632.
  Hydrogen sulfide + O-Acetyl-L-serine <=> Acetate + L-Cysteine. O-Acetyl-L-serine + Hydrogen sulfide <=> L-Cysteine + Acetate (R00897, EC 2.5.1.47). Catalysed by cysteine synthase: 118420416.
  L-Serine <=> 5,10-Methylenetetrahydromethanopterin. L-Serine + 5,6,7,8-Tetrahydromethanopterin <=> 5,10-Methylenetetrahydromethanopterin + Glycine + H2O (R09099, EC 2.1.2.1). Catalysed by glycine hydroxymethyltransferase: 118403214, 118403235.
  2-Phospho-D-glycerate <=> 3-Phospho-D-glycerate (R01518, EC 5.4.2.12). Catalysed by 2,3-bisphosphoglycerate-independent phosphoglycerate mutase: 118408464.
  alpha-D-Glucose 6-phosphate <=> beta-D-Fructose 6-phosphate (R02740, EC 5.3.1.9). Catalysed by glucose-6-phosphate isomerase: 118418022.
  Homogentisate <=> 4-Maleylacetoacetate. Homogentisate + Oxygen <=> 4-Maleylacetoacetate (R02519, EC 1.13.11.5). Catalysed by homogentisate 1,2-dioxygenase: 118422451.
  3-Fumarylpyruvate <=> Fumarate + Pyruvate. 3-Fumarylpyruvate + H2O <=> Fumarate + Pyruvate (R01085, EC 3.7.1.5). Catalysed by acylpyruvate hydrolase: 118412944.
  5-Methyltetrahydrofolate <=> 5,10-Methylenetetrahydrofolate. 5-Methyltetrahydrofolate + NADP+ <=> 5,10-Methylenetetrahydrofolate + NADPH + H+ (R01224, EC 1.5.1.53). Catalysed by methylenetetrahydrofolate reductase (NADPH): 118430292.
  D-Gluconic acid <=> 6-Phospho-D-gluconate. ATP + D-Gluconic acid <=> ADP + 6-Phospho-D-gluconate (R01737, EC 2.7.1.12). Catalysed by gluconokinase: 118410307.
  Xanthine <=> Urate. Xanthine + NAD+ + H2O <=> Urate + NADH + H+ (R02103, EC 1.17.1.4). Catalysed by xanthine dehydrogenase/oxidase: 118404231, 118416437, 118422838, 118425672, 118425674, 118426141.
  Urate <=> 5-Hydroxyisourate. Urate + Oxygen + H2O <=> 5-Hydroxyisourate + Hydrogen peroxide (R02106, EC 1.7.3.3). Catalysed by urate oxidase: 118421545.
  5-Hydroxyisourate <=> 5-Hydroxy-2-oxo-4-ureido-2,5-dihydro-1H-imidazole-5-carboxylate. 5-Hydroxyisourate + H2O <=> 5-Hydroxy-2-oxo-4-ureido-2,5-dihydro-1H-imidazole-5-carboxylate (R06601, EC 3.5.2.17). Catalysed by 5-hydroxyisourate hydrolase: 118419194.
  (S)-Allantoin <=> Allantoate. (S)-Allantoin + H2O <=> Allantoate (R02425, EC 3.5.2.5). Catalysed by allantoinase: 118430696.
  Allantoate <=> (S)-Ureidoglycolate + Urea. Allantoate + H2O <=> (S)-Ureidoglycolate + Urea (R02422, EC 3.5.3.4). Catalysed by allantoicase: 118414808.
  Urea <=> HCO3- + Ammonia. Urea + 2 H2O <=> HCO3- + 2 Ammonia (R13420, EC 3.5.1.5). Catalysed by urease: 118430465.
  Ammonia <=> L-Glutamine. ATP + L-Glutamate + Ammonia <=> ADP + Orthophosphate + L-Glutamine (R00253, EC 6.3.1.2). Catalysed by glutamine synthetase: 118421489, 118421490.
  1,3,7-Trimethyluric acid <=> 3,6,8-Trimethylallantoin. 1,3,7-Trimethyluric acid + Oxygen + 2 H2O <=> 3,6,8-Trimethylallantoin + CO2 + Hydrogen peroxide (R07981, EC 1.7.3.3). Catalysed by urate oxidase: 118421545.
  Acrylic acid <=> Acrylamide. Acrylic acid + Ammonia <=> Acrylamide + H2O (R05551, EC 3.5.1.4). Catalysed by amidase: 118416028, 118416030, 118416031, 118416906.
  3'-Phosphoadenylyl sulfate <=> Adenylyl sulfate. 3'-Phosphoadenylyl sulfate + H2O <=> Adenylyl sulfate + Orthophosphate (R00508, EC 3.1.3.7). Catalysed by 3'(2'), 5'-bisphosphate nucleotidase: 118426606; Golgi-resident PAP phosphatase: 118404489.
  Sulfite <=> Sulfate. Sulfite + Oxygen + H2O <=> Sulfate + Hydrogen peroxide (R00533, EC 1.8.3.1). Catalysed by sulfite oxidase: 118410863.
  Hydrogen sulfide <=> S-Sulfanylglutathione. Hydrogen sulfide + Glutathione + Quinone <=> S-Sulfanylglutathione + Hydroquinone (R11929, EC 1.8.5.8). Catalysed by eukaryotic sulfide quinone oxidoreductase: 118407755.
  S-Sulfanylglutathione <=> Sulfite. S-Sulfanylglutathione + Oxygen + H2O <=> Glutathione + Sulfite (R08678, EC 1.13.11.18). Catalysed by sulfur dioxygenase: 118416023, 118424863.
  Methanethiol <=> Hydrogen sulfide. Methanethiol + Oxygen + H2O <=> Hydrogen sulfide + Formaldehyde + Hydrogen peroxide (R01851, EC 1.8.3.4). Catalysed by methanethiol oxidase: 118403291, 118420249.
  Thiosulfate <=> Sulfite. Thiosulfate + Cyanide ion <=> Sulfite + Thiocyanate (R01931, EC 2.8.1.1). Catalysed by thiosulfate/3-mercaptopyruvate sulfurtransferase: 118418522, 118429224.
  Carbamoyl phosphate <=> Ammonia + CO2. 2 ATP + Ammonia + CO2 + H2O <=> 2 ADP + Orthophosphate + Carbamoyl phosphate (R00149, EC 6.3.4.16). Catalysed by carbamoyl-phosphate synthase (ammonia): 118405554.
  D-Glucose 1-phosphate <=> UDP-glucose. UTP + D-Glucose 1-phosphate <=> Diphosphate + UDP-glucose (R00289, EC 2.7.7.9). Catalysed by UTP--glucose-1-phosphate uridylyltransferase: 118412478.
  UDP-glucose <=> UDP-glucuronate. UDP-glucose + H2O + 2 NAD+ <=> UDP-glucuronate + 2 NADH + 2 H+ (R00286, EC 1.1.1.22). Catalysed by UDPglucose 6-dehydrogenase: 118424044.
  O-Phospho-L-serine <=> L-Serine. O-Phospho-L-serine + H2O <=> L-Serine + Orthophosphate (R00582, EC 3.1.3.3). Catalysed by phosphoserine phosphatase: 118425767.
  Ethanol <=> Acetaldehyde. Ethanol + NADP+ <=> Acetaldehyde + NADPH + H+ (R00746, EC 1.1.1.2). Catalysed by alcohol dehydrogenase (NADP+): 118403574, 118404184, 118406557, 118406558, 118407231, 118407376, 118407384, 118407390, 118407402, 118408019.
  Ethanol <=> Acetaldehyde. Ethanol + NAD+ <=> Acetaldehyde + NADH + H+ (R00754, EC 1.1.1.1). Catalysed by alcohol dehydrogenase, propanol-preferring: 118413138, 118413163, 118414324, 118414430, 118414431, 118414432.
  D-Fructose <=> D-Fructose 1-phosphate. ATP + D-Fructose <=> ADP + D-Fructose 1-phosphate (R00866, EC 2.7.1.3). Catalysed by ketohexokinase: 118409339, 118409679.
  D-Fructose 1-phosphate <=> Glycerone phosphate. D-Fructose 1-phosphate <=> Glycerone phosphate + D-Glyceraldehyde (R02568, EC 4.1.2.13). Catalysed by fructose-bisphosphate aldolase, class I: 118425659.
  alpha-D-Glucose <=> beta-D-Glucose (R01602, EC 5.1.3.3). Catalysed by aldose 1-epimerase: 118429486.
  D-Glucono-1,5-lactone <=> D-Gluconic acid. D-Glucono-1,5-lactone + H2O <=> D-Gluconic acid (R01519, EC 3.1.1.17). Catalysed by gluconolactonase: 118407281, 118415670, 118419006, 118419008, 118419417.
  beta-D-Glucose <=> beta-D-Glucose 6-phosphate. ATP + beta-D-Glucose <=> ADP + beta-D-Glucose 6-phosphate (R01600, EC 2.7.1.1). Catalysed by hexokinase: 118414727.
  beta-D-Glucose <=> beta-D-Glucose 6-phosphate. beta-D-Glucose + ADP <=> beta-D-Glucose 6-phosphate + AMP (R09086, EC 2.7.1.147). Catalysed by ADP-dependent glucokinase: 118406951, 118423198.
  alpha-D-Glucose <=> alpha-D-Glucose 6-phosphate. ATP + alpha-D-Glucose <=> ADP + alpha-D-Glucose 6-phosphate (R01786, EC 2.7.1.1). Catalysed by hexokinase: 118414727.
  alpha-D-Glucose <=> alpha-D-Glucose 6-phosphate. alpha-D-Glucose + ADP <=> alpha-D-Glucose 6-phosphate + AMP (R09085, EC 2.7.1.147). Catalysed by ADP-dependent glucokinase: 118406951, 118423198.
  D-Glucose 1-phosphate <=> alpha-D-Glucose 6-phosphate (R00959, EC 5.4.2.2). Catalysed by phosphoglucomutase: 118431295; phosphoglucomutase / phosphopentomutase: 118419770.
  Butanoyl-CoA <=> Crotonoyl-CoA. Butanoyl-CoA + FAD <=> FADH2 + Crotonoyl-CoA (R01175, EC 1.3.8.1). Catalysed by butyryl-CoA dehydrogenase: 118426086.
  myo-Inositol <=> 2,4,6/3,5-Pentahydroxycyclohexanone. myo-Inositol + NAD+ <=> 2,4,6/3,5-Pentahydroxycyclohexanone + NADH + H+ (R01183, EC 1.1.1.18). Catalysed by myo-inositol 2-dehydrogenase / D-chiro-inositol 1-dehydrogenase: 118417417.
  Benzoyl phosphate <=> Benzoate. Benzoyl phosphate + H2O <=> Benzoate + Orthophosphate (R01421, EC 3.6.1.7). Catalysed by acylphosphatase: 118422490, 118422491, 118422493, 118430325.
  D-Glucuronate <=> D-Glucuronate 1-phosphate. ATP + D-Glucuronate <=> ADP + D-Glucuronate 1-phosphate (R01476, EC 2.7.1.43). Catalysed by glucuronokinase: 118404178.
  Pyridoxamine <=> Pyridoxal. Pyridoxamine + H2O + Oxygen <=> Pyridoxal + Ammonia + Hydrogen peroxide (R01710, EC 1.4.3.5). Catalysed by pyridoxamine 5'-phosphate oxidase: 118424069.
  Pyridoxine <=> Pyridoxal. Pyridoxine + Oxygen <=> Pyridoxal + Hydrogen peroxide (R01711, EC 1.4.3.5). Catalysed by pyridoxamine 5'-phosphate oxidase: 118424069.
  L-Threonine <=> Glycine. L-Threonine <=> Glycine + Acetaldehyde (R00751, EC 4.1.2.48). Catalysed by threonine aldolase: 118418050.
  epsilon-Caprolactone <=> 6-Hydroxyhexanoic acid. epsilon-Caprolactone + H2O <=> 6-Hydroxyhexanoic acid (R03751, EC 3.1.1.17). Catalysed by gluconolactonase: 118407281, 118415670, 118419006, 118419008, 118419417.
  6-Hydroxyhexanoic acid <=> Adipate semialdehyde. 6-Hydroxyhexanoic acid + NADP+ <=> Adipate semialdehyde + NADPH + H+ (R05231, EC 1.1.1.2). Catalysed by alcohol dehydrogenase (NADP+): 118403574, 118404184, 118406557, 118406558, 118407231, 118407376, 118407384, 118407390, 118407402, 118408019.
  meso-2,6-Diaminoheptanedioate <=> L-Lysine. meso-2,6-Diaminoheptanedioate <=> L-Lysine + CO2 (R00451, EC 4.1.1.20). Catalysed by diaminopimelate decarboxylase: 118417168.
  3-Hydroxy-3-(4-methylpent-3-en-1-yl)glutaryl-CoA <=> 7-Methyl-3-oxo-6-octenoyl-CoA. 3-Hydroxy-3-(4-methylpent-3-en-1-yl)glutaryl-CoA <=> 7-Methyl-3-oxo-6-octenoyl-CoA + Acetate (R08090, EC 4.1.3.4). Catalysed by hydroxymethylglutaryl-CoA lyase: 118405514.
  3-Hydroxy-5-methylhex-4-enoyl-CoA <=> 5-Methyl-3-oxo-4-hexenoyl-CoA. 3-Hydroxy-5-methylhex-4-enoyl-CoA + NAD+ <=> 5-Methyl-3-oxo-4-hexenoyl-CoA + NADH + H+ (R08094, EC 1.1.1.35). Catalysed by 3-hydroxyacyl-CoA dehydrogenase: 118410867.
  O-Phospho-L-serine <=> 3-Phosphonooxypyruvate. O-Phospho-L-serine + 2-Oxoglutarate <=> 3-Phosphonooxypyruvate + L-Glutamate (R04173, EC 2.6.1.52). Catalysed by phosphoserine aminotransferase: 118411549.
  Chloroacetaldehyde <=> Chloroacetic acid. Chloroacetaldehyde + NAD+ + H2O <=> Chloroacetic acid + NADH + H+ (R05286, EC 1.2.1.3). Catalysed by aldehyde dehydrogenase (NAD+): 118406638, 118425787, 118426095.
  trans-3-Chloro-2-propene-1-ol <=> trans-3-Chloroallyl aldehyde. trans-3-Chloro-2-propene-1-ol + NAD+ <=> trans-3-Chloroallyl aldehyde + NADH + H+ (R05233, EC 1.1.1.1). Catalysed by alcohol dehydrogenase, propanol-preferring: 118413138, 118413163, 118414324, 118414430, 118414431, 118414432.
  trans-3-Chloroallyl aldehyde <=> trans-3-Chloroacrylic acid. trans-3-Chloroallyl aldehyde + H2O <=> trans-3-Chloroacrylic acid + 2 H+ (R05237, EC 1.2.1.3). Catalysed by aldehyde dehydrogenase (NAD+): 118406638, 118425787, 118426095.
  cis-3-Chloro-2-propene-1-ol <=> cis-3-Chloroallyl aldehyde. cis-3-Chloro-2-propene-1-ol + NAD+ <=> cis-3-Chloroallyl aldehyde + NADH + H+ (R05234, EC 1.1.1.1). Catalysed by alcohol dehydrogenase, propanol-preferring: 118413138, 118413163, 118414324, 118414430, 118414431, 118414432.
  cis-3-Chloroallyl aldehyde <=> cis-3-Chloroacrylic acid. cis-3-Chloroallyl aldehyde + H2O <=> cis-3-Chloroacrylic acid + 2 H+ (R05238, EC 1.2.1.3). Catalysed by aldehyde dehydrogenase (NAD+): 118406638, 118425787, 118426095.
  1-Hydroxymethylnaphthalene <=> 1-Naphthaldehyde. 1-Hydroxymethylnaphthalene + NAD+ <=> 1-Naphthaldehyde + NADH + H+ (R06917, EC 1.1.1.1). Catalysed by alcohol dehydrogenase, propanol-preferring: 118413138, 118413163, 118414324, 118414430, 118414431, 118414432.
  (2-Naphthyl)methanol <=> 2-Naphthaldehyde. (2-Naphthyl)methanol + NAD+ <=> 2-Naphthaldehyde + NADH + H+ (R06927, EC 1.1.1.1). Catalysed by alcohol dehydrogenase, propanol-preferring: 118413138, 118413163, 118414324, 118414430, 118414431, 118414432.
  2-Phenylacetamide <=> Phenylacetic acid. 2-Phenylacetamide + H2O <=> Phenylacetic acid + Ammonia (R02540, EC 3.5.1.4). Catalysed by amidase: 118416028, 118416030, 118416031, 118416906.
  Benzamide <=> Benzoate. Benzamide + H2O <=> Benzoate + Ammonia (R05590, EC 3.5.1.4). Catalysed by amidase: 118416028, 118416030, 118416031, 118416906.
  Citronellyl-CoA <=> Geranoyl-CoA. Citronellyl-CoA + Acceptor <=> Geranoyl-CoA + Reduced acceptor (R08089, EC 1.3.99.-). Catalysed by citronellyl-CoA dehydrogenase: 118403266.
  L-Fucose <=> L-Fucono-1,5-lactone. L-Fucose + NAD+ <=> L-Fucono-1,5-lactone + NADH + H+ (R08926, EC 1.1.1.122). Catalysed by D-threo-aldose 1-dehydrogenase: 118408282.
  L-Fuconate <=> 2-Dehydro-3-deoxy-L-fuconate. L-Fuconate <=> 2-Dehydro-3-deoxy-L-fuconate + H2O (R03688, EC 4.2.1.68). Catalysed by L-fuconate dehydratase: 118428383.
  1D-chiro-Inositol <=> 1-Keto-D-chiro-inositol. 1D-chiro-Inositol + NAD+ <=> 1-Keto-D-chiro-inositol + NADH + H+ (R09951, EC 1.1.1.369). Catalysed by myo-inositol 2-dehydrogenase / D-chiro-inositol 1-dehydrogenase: 118417417.

Other genes on the map
  118409662: alpha-methylacyl-CoA racemase-like [K01796; EC 5.1.99.4]
  118414847: fucose mutarotase-like [K02431; EC 5.1.3.29]
  118414849: fucose mutarotase-like [K02431; EC 5.1.3.29]
  118413304: pyruvate dehydrogenase protein X component-like [K13997]

Modules complete in this genome
  Pentose phosphate pathway (Pentose phosphate cycle) (M00004)
  Pentose phosphate pathway, oxidative phase, glucose-6P => ribulose-5P (M00006)
  Pentose phosphate pathway, non-oxidative phase, fructose-6P => ribose-5P (M00007)
